Water-water cycle in an organism or community that the file does not name (part 21 of 57)
Subsystem of Model Exported from COBRA Toolbox (emilpaulitz/PCM), a genome-scale metabolic model of an organism or community that the file does not name. It holds 1323 reactions and 61 genes.

479. photosystem II, EC 1.10.3.9
   2 H2O, water [chloroplast] + 4 H+, proton [chloroplast] + 4 Photon [chloroplast] + 2 Plastoquinone-9 [chloroplast] + 0.00847227 prot_G00279 [chloroplast] + 0.0043989 prot_G00287 [chloroplast] + 0.00585607 prot_G00307 [chloroplast] + 0.00411388 prot_G00566 [chloroplast] + 0.00354605 prot_G00567 [chloroplast] + 0.00863284 prot_G00585 [chloroplast] + 0.00334461 prot_G00915 [chloroplast] + 0.00747528 prot_G01159 [chloroplast] + 0.0106272 prot_G01304 [chloroplast] + 0.00340117 prot_G01583 [chloroplast] + 0.0170967 prot_G01589 [chloroplast] + 0.0118793 prot_G01641 [chloroplast] + 0.00884852 prot_G01678 [chloroplast] + 0.0266649 prot_G01705 [chloroplast] + 0.00342562 prot_P56779 [chloroplast] + 0.00150243 prot_P56781 [chloroplast] + 0.0025454 prot_P56782 [chloroplast] + 0.00239724 prot_P56790 [chloroplast] + 0.00163125 prot_P60129 [chloroplast] + 0.00139477 prot_P61839 [chloroplast] + 0.00161446 prot_P62095 [chloroplast] + 0.00152104 prot_P62100 [chloroplast] + 0.00138054 prot_P62109 [chloroplast] + 0.00172321 prot_P62113 [chloroplast] → O2, oxygen [chloroplast] + 4 H+, proton [thylakoidLumen] + 2 Plastoquinol-9 [chloroplast]
   Genes: ATTaz_0_CG10050 and ATTaz_0_CG10250 and ATTaz_0_CG10360 and ATTaz_0_CG10700 and ATTaz_0_CG11080 and ATTaz_0_1G42060 and ATTaz_0_1G59500 and ATTaz_0_1G70150 and ATTaz_0_2G13910 and ATTaz_0_2G29660 and ATTaz_0_2G29860 and ATTaz_0_3G30370 and ATTaz_0_4G14310 and ATTaz_0_5G64940 and AtCg00070 and AtCg00080 and AtCg00220 and AtCg00300 and AtCg00550 and AtCg00560 and AtCg00570 and AtCg00580 and AtCg00690 and AtCg00700

480. photosystem II, EC 1.10.3.9
   2 H2O, water [chloroplast] + 4 H+, proton [chloroplast] + 4 Photon [chloroplast] + 2 Plastoquinone-9 [chloroplast] + 0.00847227 prot_G00279 [chloroplast] + 0.0043989 prot_G00287 [chloroplast] + 0.00585607 prot_G00307 [chloroplast] + 0.00411388 prot_G00566 [chloroplast] + 0.00354605 prot_G00567 [chloroplast] + 0.00863284 prot_G00585 [chloroplast] + 0.00334461 prot_G00915 [chloroplast] + 0.00747528 prot_G01159 [chloroplast] + 0.0106272 prot_G01304 [chloroplast] + 0.0170967 prot_G01604 [chloroplast] + 0.00340117 prot_G01676 [chloroplast] + 0.00884852 prot_G01678 [chloroplast] + 0.0118793 prot_G01703 [chloroplast] + 0.0266649 prot_G01705 [chloroplast] + 0.00342562 prot_P56779 [chloroplast] + 0.00150243 prot_P56781 [chloroplast] + 0.0025454 prot_P56782 [chloroplast] + 0.00239724 prot_P56790 [chloroplast] + 0.00163125 prot_P60129 [chloroplast] + 0.00139477 prot_P61839 [chloroplast] + 0.00161446 prot_P62095 [chloroplast] + 0.00152104 prot_P62100 [chloroplast] + 0.00138054 prot_P62109 [chloroplast] + 0.00172321 prot_P62113 [chloroplast] → O2, oxygen [chloroplast] + 4 H+, proton [thylakoidLumen] + 2 Plastoquinol-9 [chloroplast]
   Genes: ATTaz_0_CG10110 and ATTaz_0_CG10250 and ATTaz_0_CG10360 and ATTaz_0_CG10850 and ATTaz_0_CG10860 and ATTaz_0_1G42060 and ATTaz_0_1G59500 and ATTaz_0_1G70150 and ATTaz_0_2G13910 and ATTaz_0_2G29660 and ATTaz_0_2G29860 and ATTaz_0_3G30370 and ATTaz_0_4G14310 and ATTaz_0_5G64940 and AtCg00070 and AtCg00080 and AtCg00220 and AtCg00300 and AtCg00550 and AtCg00560 and AtCg00570 and AtCg00580 and AtCg00690 and AtCg00700

481. photosystem II, EC 1.10.3.9
   2 H2O, water [chloroplast] + 4 H+, proton [chloroplast] + 4 Photon [chloroplast] + 2 Plastoquinone-9 [chloroplast] + 0.00847227 prot_G00279 [chloroplast] + 0.0043989 prot_G00287 [chloroplast] + 0.00585607 prot_G00307 [chloroplast] + 0.00411388 prot_G00566 [chloroplast] + 0.00354605 prot_G00567 [chloroplast] + 0.00863284 prot_G00585 [chloroplast] + 0.00334461 prot_G00915 [chloroplast] + 0.00747528 prot_G01159 [chloroplast] + 0.0106272 prot_G01304 [chloroplast] + 0.0170967 prot_G01604 [chloroplast] + 0.0118793 prot_G01641 [chloroplast] + 0.00340117 prot_G01676 [chloroplast] + 0.0266649 prot_G01705 [chloroplast] + 0.0114665 prot_G01724 [chloroplast] + 0.00342562 prot_P56779 [chloroplast] + 0.00150243 prot_P56781 [chloroplast] + 0.0025454 prot_P56782 [chloroplast] + 0.00239724 prot_P56790 [chloroplast] + 0.00163125 prot_P60129 [chloroplast] + 0.00139477 prot_P61839 [chloroplast] + 0.00161446 prot_P62095 [chloroplast] + 0.00152104 prot_P62100 [chloroplast] + 0.00138054 prot_P62109 [chloroplast] + 0.00172321 prot_P62113 [chloroplast] → O2, oxygen [chloroplast] + 4 H+, proton [thylakoidLumen] + 2 Plastoquinol-9 [chloroplast]
   Genes: ATTaz_0_CG10050 and ATTaz_0_CG10310 and ATTaz_0_CG10360 and ATTaz_0_CG10850 and ATTaz_0_CG10860 and ATTaz_0_1G42060 and ATTaz_0_1G59500 and ATTaz_0_1G70150 and ATTaz_0_2G13910 and ATTaz_0_2G29660 and ATTaz_0_2G29860 and ATTaz_0_3G30370 and ATTaz_0_4G14310 and ATTaz_0_5G64940 and AtCg00070 and AtCg00080 and AtCg00220 and AtCg00300 and AtCg00550 and AtCg00560 and AtCg00570 and AtCg00580 and AtCg00690 and AtCg00700

482. photosystem II, EC 1.10.3.9
   2 H2O, water [chloroplast] + 4 H+, proton [chloroplast] + 4 Photon [chloroplast] + 2 Plastoquinone-9 [chloroplast] + 0.00847227 prot_G00279 [chloroplast] + 0.0043989 prot_G00287 [chloroplast] + 0.00585607 prot_G00307 [chloroplast] + 0.00411388 prot_G00566 [chloroplast] + 0.00354605 prot_G00567 [chloroplast] + 0.00863284 prot_G00585 [chloroplast] + 0.00334461 prot_G00915 [chloroplast] + 0.00747528 prot_G01159 [chloroplast] + 0.0106272 prot_G01304 [chloroplast] + 0.0170967 prot_G01604 [chloroplast] + 0.00340117 prot_G01626 [chloroplast] + 0.011025 prot_G01648 [chloroplast] + 0.0266649 prot_G01705 [chloroplast] + 0.0114665 prot_G01724 [chloroplast] + 0.00342562 prot_P56779 [chloroplast] + 0.00150243 prot_P56781 [chloroplast] + 0.0025454 prot_P56782 [chloroplast] + 0.00239724 prot_P56790 [chloroplast] + 0.00163125 prot_P60129 [chloroplast] + 0.00139477 prot_P61839 [chloroplast] + 0.00161446 prot_P62095 [chloroplast] + 0.00152104 prot_P62100 [chloroplast] + 0.00138054 prot_P62109 [chloroplast] + 0.00172321 prot_P62113 [chloroplast] → O2, oxygen [chloroplast] + 4 H+, proton [thylakoidLumen] + 2 Plastoquinol-9 [chloroplast]
   Genes: ATTaz_0_CG10190 and ATTaz_0_CG10310 and ATTaz_0_CG10360 and ATTaz_0_CG10710 and ATTaz_0_CG10850 and ATTaz_0_1G42060 and ATTaz_0_1G59500 and ATTaz_0_1G70150 and ATTaz_0_2G13910 and ATTaz_0_2G29660 and ATTaz_0_2G29860 and ATTaz_0_3G30370 and ATTaz_0_4G14310 and ATTaz_0_5G64940 and AtCg00070 and AtCg00080 and AtCg00220 and AtCg00300 and AtCg00550 and AtCg00560 and AtCg00570 and AtCg00580 and AtCg00690 and AtCg00700

483. photosystem II, EC 1.10.3.9
   2 H2O, water [chloroplast] + 4 H+, proton [chloroplast] + 4 Photon [chloroplast] + 2 Plastoquinone-9 [chloroplast] + 0.00847227 prot_G00279 [chloroplast] + 0.0043989 prot_G00287 [chloroplast] + 0.00585607 prot_G00307 [chloroplast] + 0.00411388 prot_G00566 [chloroplast] + 0.00354605 prot_G00567 [chloroplast] + 0.00863284 prot_G00585 [chloroplast] + 0.00334461 prot_G00915 [chloroplast] + 0.00721216 prot_G01119 [chloroplast] + 0.0106272 prot_G01304 [chloroplast] + 0.0170967 prot_G01589 [chloroplast] + 0.0118793 prot_G01643 [chloroplast] + 0.00340117 prot_G01676 [chloroplast] + 0.00884852 prot_G01678 [chloroplast] + 0.0266649 prot_G01705 [chloroplast] + 0.00342562 prot_P56779 [chloroplast] + 0.00150243 prot_P56781 [chloroplast] + 0.0025454 prot_P56782 [chloroplast] + 0.00239724 prot_P56790 [chloroplast] + 0.00163125 prot_P60129 [chloroplast] + 0.00139477 prot_P61839 [chloroplast] + 0.00161446 prot_P62095 [chloroplast] + 0.00152104 prot_P62100 [chloroplast] + 0.00138054 prot_P62109 [chloroplast] + 0.00172321 prot_P62113 [chloroplast] → O2, oxygen [chloroplast] + 4 H+, proton [thylakoidLumen] + 2 Plastoquinol-9 [chloroplast]
   Genes: ATTaz_0_CG10250 and ATTaz_0_CG10360 and ATTaz_0_CG10700 and ATTaz_0_CG10860 and ATTaz_0_CG11200 and ATTaz_0_1G42060 and ATTaz_0_1G59500 and ATTaz_0_1G70150 and ATTaz_0_2G13910 and ATTaz_0_2G29660 and ATTaz_0_2G29860 and ATTaz_0_3G30370 and ATTaz_0_4G28460 and ATTaz_0_5G64940 and AtCg00070 and AtCg00080 and AtCg00220 and AtCg00300 and AtCg00550 and AtCg00560 and AtCg00570 and AtCg00580 and AtCg00690 and AtCg00700

484. photosystem II, EC 1.10.3.9
   2 H2O, water [chloroplast] + 4 H+, proton [chloroplast] + 4 Photon [chloroplast] + 2 Plastoquinone-9 [chloroplast] + 0.00847227 prot_G00279 [chloroplast] + 0.0043989 prot_G00287 [chloroplast] + 0.00585607 prot_G00307 [chloroplast] + 0.00411388 prot_G00566 [chloroplast] + 0.00354605 prot_G00567 [chloroplast] + 0.00863284 prot_G00585 [chloroplast] + 0.00334461 prot_G00915 [chloroplast] + 0.00747528 prot_G01159 [chloroplast] + 0.0106272 prot_G01304 [chloroplast] + 0.0170967 prot_G01589 [chloroplast] + 0.011025 prot_G01648 [chloroplast] + 0.00340117 prot_G01676 [chloroplast] + 0.0266649 prot_G01705 [chloroplast] + 0.0114665 prot_G01724 [chloroplast] + 0.00342562 prot_P56779 [chloroplast] + 0.00150243 prot_P56781 [chloroplast] + 0.0025454 prot_P56782 [chloroplast] + 0.00239724 prot_P56790 [chloroplast] + 0.00163125 prot_P60129 [chloroplast] + 0.00139477 prot_P61839 [chloroplast] + 0.00161446 prot_P62095 [chloroplast] + 0.00152104 prot_P62100 [chloroplast] + 0.00138054 prot_P62109 [chloroplast] + 0.00172321 prot_P62113 [chloroplast] → O2, oxygen [chloroplast] + 4 H+, proton [thylakoidLumen] + 2 Plastoquinol-9 [chloroplast]
   Genes: ATTaz_0_CG10190 and ATTaz_0_CG10310 and ATTaz_0_CG10360 and ATTaz_0_CG10700 and ATTaz_0_CG10860 and ATTaz_0_1G42060 and ATTaz_0_1G59500 and ATTaz_0_1G70150 and ATTaz_0_2G13910 and ATTaz_0_2G29660 and ATTaz_0_2G29860 and ATTaz_0_3G30370 and ATTaz_0_4G14310 and ATTaz_0_5G64940 and AtCg00070 and AtCg00080 and AtCg00220 and AtCg00300 and AtCg00550 and AtCg00560 and AtCg00570 and AtCg00580 and AtCg00690 and AtCg00700

485. photosystem II, EC 1.10.3.9
   2 H2O, water [chloroplast] + 4 H+, proton [chloroplast] + 4 Photon [chloroplast] + 2 Plastoquinone-9 [chloroplast] + 0.00847227 prot_G00279 [chloroplast] + 0.0043989 prot_G00287 [chloroplast] + 0.00585607 prot_G00307 [chloroplast] + 0.00411388 prot_G00566 [chloroplast] + 0.00354605 prot_G00567 [chloroplast] + 0.00863284 prot_G00585 [chloroplast] + 0.00334461 prot_G00915 [chloroplast] + 0.00747528 prot_G01159 [chloroplast] + 0.0106272 prot_G01304 [chloroplast] + 0.00340117 prot_G01624 [chloroplast] + 0.011025 prot_G01648 [chloroplast] + 0.0266649 prot_G01705 [chloroplast] + 0.0170967 prot_G01706 [chloroplast] + 0.0114665 prot_G01724 [chloroplast] + 0.00342562 prot_P56779 [chloroplast] + 0.00150243 prot_P56781 [chloroplast] + 0.0025454 prot_P56782 [chloroplast] + 0.00239724 prot_P56790 [chloroplast] + 0.00163125 prot_P60129 [chloroplast] + 0.00139477 prot_P61839 [chloroplast] + 0.00161446 prot_P62095 [chloroplast] + 0.00152104 prot_P62100 [chloroplast] + 0.00138054 prot_P62109 [chloroplast] + 0.00172321 prot_P62113 [chloroplast] → O2, oxygen [chloroplast] + 4 H+, proton [thylakoidLumen] + 2 Plastoquinol-9 [chloroplast]
   Genes: ATTaz_0_CG10190 and ATTaz_0_CG10310 and ATTaz_0_CG10360 and ATTaz_0_CG10570 and ATTaz_0_CG10990 and ATTaz_0_1G42060 and ATTaz_0_1G59500 and ATTaz_0_1G70150 and ATTaz_0_2G13910 and ATTaz_0_2G29660 and ATTaz_0_2G29860 and ATTaz_0_3G30370 and ATTaz_0_4G14310 and ATTaz_0_5G64940 and AtCg00070 and AtCg00080 and AtCg00220 and AtCg00300 and AtCg00550 and AtCg00560 and AtCg00570 and AtCg00580 and AtCg00690 and AtCg00700

486. photosystem II, EC 1.10.3.9
   2 H2O, water [chloroplast] + 4 H+, proton [chloroplast] + 4 Photon [chloroplast] + 2 Plastoquinone-9 [chloroplast] + 0.00847227 prot_G00279 [chloroplast] + 0.0043989 prot_G00287 [chloroplast] + 0.00585607 prot_G00307 [chloroplast] + 0.00411388 prot_G00566 [chloroplast] + 0.00354605 prot_G00567 [chloroplast] + 0.00863284 prot_G00585 [chloroplast] + 0.00334461 prot_G00915 [chloroplast] + 0.00747528 prot_G01159 [chloroplast] + 0.0106272 prot_G01304 [chloroplast] + 0.0170967 prot_G01597 [chloroplast] + 0.011025 prot_G01648 [chloroplast] + 0.00340117 prot_G01683 [chloroplast] + 0.0266649 prot_G01705 [chloroplast] + 0.0114665 prot_G01724 [chloroplast] + 0.00342562 prot_P56779 [chloroplast] + 0.00150243 prot_P56781 [chloroplast] + 0.0025454 prot_P56782 [chloroplast] + 0.00239724 prot_P56790 [chloroplast] + 0.00163125 prot_P60129 [chloroplast] + 0.00139477 prot_P61839 [chloroplast] + 0.00161446 prot_P62095 [chloroplast] + 0.00152104 prot_P62100 [chloroplast] + 0.00138054 prot_P62109 [chloroplast] + 0.00172321 prot_P62113 [chloroplast] → O2, oxygen [chloroplast] + 4 H+, proton [thylakoidLumen] + 2 Plastoquinol-9 [chloroplast]
   Genes: ATTaz_0_CG10190 and ATTaz_0_CG10310 and ATTaz_0_CG10360 and ATTaz_0_CG10560 and ATTaz_0_CG11000 and ATTaz_0_1G42060 and ATTaz_0_1G59500 and ATTaz_0_1G70150 and ATTaz_0_2G13910 and ATTaz_0_2G29660 and ATTaz_0_2G29860 and ATTaz_0_3G30370 and ATTaz_0_4G14310 and ATTaz_0_5G64940 and AtCg00070 and AtCg00080 and AtCg00220 and AtCg00300 and AtCg00550 and AtCg00560 and AtCg00570 and AtCg00580 and AtCg00690 and AtCg00700

487. photosystem II, EC 1.10.3.9
   2 H2O, water [chloroplast] + 4 H+, proton [chloroplast] + 4 Photon [chloroplast] + 2 Plastoquinone-9 [chloroplast] + 0.00847227 prot_G00279 [chloroplast] + 0.0043989 prot_G00287 [chloroplast] + 0.00585607 prot_G00307 [chloroplast] + 0.00411388 prot_G00566 [chloroplast] + 0.00354605 prot_G00567 [chloroplast] + 0.00863284 prot_G00585 [chloroplast] + 0.00334461 prot_G00915 [chloroplast] + 0.00747528 prot_G01159 [chloroplast] + 0.0106272 prot_G01304 [chloroplast] + 0.00340117 prot_G01583 [chloroplast] + 0.0170967 prot_G01597 [chloroplast] + 0.0118793 prot_G01703 [chloroplast] + 0.0266649 prot_G01705 [chloroplast] + 0.0114665 prot_G01724 [chloroplast] + 0.00342562 prot_P56779 [chloroplast] + 0.00150243 prot_P56781 [chloroplast] + 0.0025454 prot_P56782 [chloroplast] + 0.00239724 prot_P56790 [chloroplast] + 0.00163125 prot_P60129 [chloroplast] + 0.00139477 prot_P61839 [chloroplast] + 0.00161446 prot_P62095 [chloroplast] + 0.00152104 prot_P62100 [chloroplast] + 0.00138054 prot_P62109 [chloroplast] + 0.00172321 prot_P62113 [chloroplast] → O2, oxygen [chloroplast] + 4 H+, proton [thylakoidLumen] + 2 Plastoquinol-9 [chloroplast]
   Genes: ATTaz_0_CG10110 and ATTaz_0_CG10310 and ATTaz_0_CG10360 and ATTaz_0_CG10560 and ATTaz_0_CG11080 and ATTaz_0_1G42060 and ATTaz_0_1G59500 and ATTaz_0_1G70150 and ATTaz_0_2G13910 and ATTaz_0_2G29660 and ATTaz_0_2G29860 and ATTaz_0_3G30370 and ATTaz_0_4G14310 and ATTaz_0_5G64940 and AtCg00070 and AtCg00080 and AtCg00220 and AtCg00300 and AtCg00550 and AtCg00560 and AtCg00570 and AtCg00580 and AtCg00690 and AtCg00700

488. photosystem II, EC 1.10.3.9
   2 H2O, water [chloroplast] + 4 H+, proton [chloroplast] + 4 Photon [chloroplast] + 2 Plastoquinone-9 [chloroplast] + 0.00847227 prot_G00279 [chloroplast] + 0.0043989 prot_G00287 [chloroplast] + 0.00585607 prot_G00307 [chloroplast] + 0.00411388 prot_G00566 [chloroplast] + 0.00354605 prot_G00567 [chloroplast] + 0.00863284 prot_G00585 [chloroplast] + 0.00334461 prot_G00915 [chloroplast] + 0.00747528 prot_G01159 [chloroplast] + 0.0106272 prot_G01304 [chloroplast] + 0.00340117 prot_G01626 [chloroplast] + 0.00884852 prot_G01678 [chloroplast] + 0.0118793 prot_G01703 [chloroplast] + 0.0266649 prot_G01705 [chloroplast] + 0.0170967 prot_G01706 [chloroplast] + 0.00342562 prot_P56779 [chloroplast] + 0.00150243 prot_P56781 [chloroplast] + 0.0025454 prot_P56782 [chloroplast] + 0.00239724 prot_P56790 [chloroplast] + 0.00163125 prot_P60129 [chloroplast] + 0.00139477 prot_P61839 [chloroplast] + 0.00161446 prot_P62095 [chloroplast] + 0.00152104 prot_P62100 [chloroplast] + 0.00138054 prot_P62109 [chloroplast] + 0.00172321 prot_P62113 [chloroplast] → O2, oxygen [chloroplast] + 4 H+, proton [thylakoidLumen] + 2 Plastoquinol-9 [chloroplast]
   Genes: ATTaz_0_CG10110 and ATTaz_0_CG10250 and ATTaz_0_CG10360 and ATTaz_0_CG10710 and ATTaz_0_CG10990 and ATTaz_0_1G42060 and ATTaz_0_1G59500 and ATTaz_0_1G70150 and ATTaz_0_2G13910 and ATTaz_0_2G29660 and ATTaz_0_2G29860 and ATTaz_0_3G30370 and ATTaz_0_4G14310 and ATTaz_0_5G64940 and AtCg00070 and AtCg00080 and AtCg00220 and AtCg00300 and AtCg00550 and AtCg00560 and AtCg00570 and AtCg00580 and AtCg00690 and AtCg00700

489. photosystem II, EC 1.10.3.9
   2 H2O, water [chloroplast] + 4 H+, proton [chloroplast] + 4 Photon [chloroplast] + 2 Plastoquinone-9 [chloroplast] + 0.00847227 prot_G00279 [chloroplast] + 0.0043989 prot_G00287 [chloroplast] + 0.00585607 prot_G00307 [chloroplast] + 0.00411388 prot_G00566 [chloroplast] + 0.00354605 prot_G00567 [chloroplast] + 0.00863284 prot_G00585 [chloroplast] + 0.00334461 prot_G00915 [chloroplast] + 0.00747528 prot_G01159 [chloroplast] + 0.0106272 prot_G01304 [chloroplast] + 0.0170967 prot_G01589 [chloroplast] + 0.00884852 prot_G01678 [chloroplast] + 0.00340117 prot_G01683 [chloroplast] + 0.0118793 prot_G01703 [chloroplast] + 0.0266649 prot_G01705 [chloroplast] + 0.00342562 prot_P56779 [chloroplast] + 0.00150243 prot_P56781 [chloroplast] + 0.0025454 prot_P56782 [chloroplast] + 0.00239724 prot_P56790 [chloroplast] + 0.00163125 prot_P60129 [chloroplast] + 0.00139477 prot_P61839 [chloroplast] + 0.00161446 prot_P62095 [chloroplast] + 0.00152104 prot_P62100 [chloroplast] + 0.00138054 prot_P62109 [chloroplast] + 0.00172321 prot_P62113 [chloroplast] → O2, oxygen [chloroplast] + 4 H+, proton [thylakoidLumen] + 2 Plastoquinol-9 [chloroplast]
   Genes: ATTaz_0_CG10110 and ATTaz_0_CG10250 and ATTaz_0_CG10360 and ATTaz_0_CG10700 and ATTaz_0_CG11000 and ATTaz_0_1G42060 and ATTaz_0_1G59500 and ATTaz_0_1G70150 and ATTaz_0_2G13910 and ATTaz_0_2G29660 and ATTaz_0_2G29860 and ATTaz_0_3G30370 and ATTaz_0_4G14310 and ATTaz_0_5G64940 and AtCg00070 and AtCg00080 and AtCg00220 and AtCg00300 and AtCg00550 and AtCg00560 and AtCg00570 and AtCg00580 and AtCg00690 and AtCg00700

490. photosystem II, EC 1.10.3.9
   2 H2O, water [chloroplast] + 4 H+, proton [chloroplast] + 4 Photon [chloroplast] + 2 Plastoquinone-9 [chloroplast] + 0.00847227 prot_G00279 [chloroplast] + 0.0043989 prot_G00287 [chloroplast] + 0.00585607 prot_G00307 [chloroplast] + 0.00411388 prot_G00566 [chloroplast] + 0.00354605 prot_G00567 [chloroplast] + 0.00863284 prot_G00585 [chloroplast] + 0.00334461 prot_G00915 [chloroplast] + 0.00747528 prot_G01159 [chloroplast] + 0.0106272 prot_G01304 [chloroplast] + 0.00340117 prot_G01626 [chloroplast] + 0.0118793 prot_G01641 [chloroplast] + 0.0266649 prot_G01705 [chloroplast] + 0.0170967 prot_G01706 [chloroplast] + 0.0114665 prot_G01724 [chloroplast] + 0.00342562 prot_P56779 [chloroplast] + 0.00150243 prot_P56781 [chloroplast] + 0.0025454 prot_P56782 [chloroplast] + 0.00239724 prot_P56790 [chloroplast] + 0.00163125 prot_P60129 [chloroplast] + 0.00139477 prot_P61839 [chloroplast] + 0.00161446 prot_P62095 [chloroplast] + 0.00152104 prot_P62100 [chloroplast] + 0.00138054 prot_P62109 [chloroplast] + 0.00172321 prot_P62113 [chloroplast] → O2, oxygen [chloroplast] + 4 H+, proton [thylakoidLumen] + 2 Plastoquinol-9 [chloroplast]
   Genes: ATTaz_0_CG10050 and ATTaz_0_CG10310 and ATTaz_0_CG10360 and ATTaz_0_CG10710 and ATTaz_0_CG10990 and ATTaz_0_1G42060 and ATTaz_0_1G59500 and ATTaz_0_1G70150 and ATTaz_0_2G13910 and ATTaz_0_2G29660 and ATTaz_0_2G29860 and ATTaz_0_3G30370 and ATTaz_0_4G14310 and ATTaz_0_5G64940 and AtCg00070 and AtCg00080 and AtCg00220 and AtCg00300 and AtCg00550 and AtCg00560 and AtCg00570 and AtCg00580 and AtCg00690 and AtCg00700

491. photosystem II, EC 1.10.3.9
   2 H2O, water [chloroplast] + 4 H+, proton [chloroplast] + 4 Photon [chloroplast] + 2 Plastoquinone-9 [chloroplast] + 0.00847227 prot_G00279 [chloroplast] + 0.0043989 prot_G00287 [chloroplast] + 0.00585607 prot_G00307 [chloroplast] + 0.00411388 prot_G00566 [chloroplast] + 0.00354605 prot_G00567 [chloroplast] + 0.00863284 prot_G00585 [chloroplast] + 0.00334461 prot_G00915 [chloroplast] + 0.00747528 prot_G01159 [chloroplast] + 0.0106272 prot_G01304 [chloroplast] + 0.0170967 prot_G01589 [chloroplast] + 0.0118793 prot_G01641 [chloroplast] + 0.00340117 prot_G01683 [chloroplast] + 0.0266649 prot_G01705 [chloroplast] + 0.0114665 prot_G01724 [chloroplast] + 0.00342562 prot_P56779 [chloroplast] + 0.00150243 prot_P56781 [chloroplast] + 0.0025454 prot_P56782 [chloroplast] + 0.00239724 prot_P56790 [chloroplast] + 0.00163125 prot_P60129 [chloroplast] + 0.00139477 prot_P61839 [chloroplast] + 0.00161446 prot_P62095 [chloroplast] + 0.00152104 prot_P62100 [chloroplast] + 0.00138054 prot_P62109 [chloroplast] + 0.00172321 prot_P62113 [chloroplast] → O2, oxygen [chloroplast] + 4 H+, proton [thylakoidLumen] + 2 Plastoquinol-9 [chloroplast]
   Genes: ATTaz_0_CG10050 and ATTaz_0_CG10310 and ATTaz_0_CG10360 and ATTaz_0_CG10700 and ATTaz_0_CG11000 and ATTaz_0_1G42060 and ATTaz_0_1G59500 and ATTaz_0_1G70150 and ATTaz_0_2G13910 and ATTaz_0_2G29660 and ATTaz_0_2G29860 and ATTaz_0_3G30370 and ATTaz_0_4G14310 and ATTaz_0_5G64940 and AtCg00070 and AtCg00080 and AtCg00220 and AtCg00300 and AtCg00550 and AtCg00560 and AtCg00570 and AtCg00580 and AtCg00690 and AtCg00700

492. photosystem II, EC 1.10.3.9
   2 H2O, water [chloroplast] + 4 H+, proton [chloroplast] + 4 Photon [chloroplast] + 2 Plastoquinone-9 [chloroplast] + 0.00847227 prot_G00279 [chloroplast] + 0.0043989 prot_G00287 [chloroplast] + 0.00585607 prot_G00307 [chloroplast] + 0.00411388 prot_G00566 [chloroplast] + 0.00354605 prot_G00567 [chloroplast] + 0.00863284 prot_G00585 [chloroplast] + 0.00334461 prot_G00915 [chloroplast] + 0.00747528 prot_G01159 [chloroplast] + 0.0106272 prot_G01304 [chloroplast] + 0.0170967 prot_G01604 [chloroplast] + 0.0118793 prot_G01641 [chloroplast] + 0.00340117 prot_G01676 [chloroplast] + 0.00884852 prot_G01678 [chloroplast] + 0.0266649 prot_G01705 [chloroplast] + 0.00342562 prot_P56779 [chloroplast] + 0.00150243 prot_P56781 [chloroplast] + 0.0025454 prot_P56782 [chloroplast] + 0.00239724 prot_P56790 [chloroplast] + 0.00163125 prot_P60129 [chloroplast] + 0.00139477 prot_P61839 [chloroplast] + 0.00161446 prot_P62095 [chloroplast] + 0.00152104 prot_P62100 [chloroplast] + 0.00138054 prot_P62109 [chloroplast] + 0.00172321 prot_P62113 [chloroplast] → O2, oxygen [chloroplast] + 4 H+, proton [thylakoidLumen] + 2 Plastoquinol-9 [chloroplast]
   Genes: ATTaz_0_CG10050 and ATTaz_0_CG10250 and ATTaz_0_CG10360 and ATTaz_0_CG10850 and ATTaz_0_CG10860 and ATTaz_0_1G42060 and ATTaz_0_1G59500 and ATTaz_0_1G70150 and ATTaz_0_2G13910 and ATTaz_0_2G29660 and ATTaz_0_2G29860 and ATTaz_0_3G30370 and ATTaz_0_4G14310 and ATTaz_0_5G64940 and AtCg00070 and AtCg00080 and AtCg00220 and AtCg00300 and AtCg00550 and AtCg00560 and AtCg00570 and AtCg00580 and AtCg00690 and AtCg00700

493. photosystem II, EC 1.10.3.9
   2 H2O, water [chloroplast] + 4 H+, proton [chloroplast] + 4 Photon [chloroplast] + 2 Plastoquinone-9 [chloroplast] + 0.00847227 prot_G00279 [chloroplast] + 0.0043989 prot_G00287 [chloroplast] + 0.00585607 prot_G00307 [chloroplast] + 0.00411388 prot_G00566 [chloroplast] + 0.00354605 prot_G00567 [chloroplast] + 0.00863284 prot_G00585 [chloroplast] + 0.00334461 prot_G00915 [chloroplast] + 0.00747528 prot_G01159 [chloroplast] + 0.0106272 prot_G01304 [chloroplast] + 0.0170967 prot_G01604 [chloroplast] + 0.00340117 prot_G01626 [chloroplast] + 0.011025 prot_G01648 [chloroplast] + 0.00884852 prot_G01678 [chloroplast] + 0.0266649 prot_G01705 [chloroplast] + 0.00342562 prot_P56779 [chloroplast] + 0.00150243 prot_P56781 [chloroplast] + 0.0025454 prot_P56782 [chloroplast] + 0.00239724 prot_P56790 [chloroplast] + 0.00163125 prot_P60129 [chloroplast] + 0.00139477 prot_P61839 [chloroplast] + 0.00161446 prot_P62095 [chloroplast] + 0.00152104 prot_P62100 [chloroplast] + 0.00138054 prot_P62109 [chloroplast] + 0.00172321 prot_P62113 [chloroplast] → O2, oxygen [chloroplast] + 4 H+, proton [thylakoidLumen] + 2 Plastoquinol-9 [chloroplast]
   Genes: ATTaz_0_CG10190 and ATTaz_0_CG10250 and ATTaz_0_CG10360 and ATTaz_0_CG10710 and ATTaz_0_CG10850 and ATTaz_0_1G42060 and ATTaz_0_1G59500 and ATTaz_0_1G70150 and ATTaz_0_2G13910 and ATTaz_0_2G29660 and ATTaz_0_2G29860 and ATTaz_0_3G30370 and ATTaz_0_4G14310 and ATTaz_0_5G64940 and AtCg00070 and AtCg00080 and AtCg00220 and AtCg00300 and AtCg00550 and AtCg00560 and AtCg00570 and AtCg00580 and AtCg00690 and AtCg00700

494. photosystem II, EC 1.10.3.9
   2 H2O, water [chloroplast] + 4 H+, proton [chloroplast] + 4 Photon [chloroplast] + 2 Plastoquinone-9 [chloroplast] + 0.00847227 prot_G00279 [chloroplast] + 0.0043989 prot_G00287 [chloroplast] + 0.00585607 prot_G00307 [chloroplast] + 0.00411388 prot_G00566 [chloroplast] + 0.00354605 prot_G00567 [chloroplast] + 0.00863284 prot_G00585 [chloroplast] + 0.00334461 prot_G00915 [chloroplast] + 0.00721216 prot_G01119 [chloroplast] + 0.0106272 prot_G01304 [chloroplast] + 0.00340117 prot_G01624 [chloroplast] + 0.0118793 prot_G01643 [chloroplast] + 0.00884852 prot_G01678 [chloroplast] + 0.0266649 prot_G01705 [chloroplast] + 0.0170967 prot_G01706 [chloroplast] + 0.00342562 prot_P56779 [chloroplast] + 0.00150243 prot_P56781 [chloroplast] + 0.0025454 prot_P56782 [chloroplast] + 0.00239724 prot_P56790 [chloroplast] + 0.00163125 prot_P60129 [chloroplast] + 0.00139477 prot_P61839 [chloroplast] + 0.00161446 prot_P62095 [chloroplast] + 0.00152104 prot_P62100 [chloroplast] + 0.00138054 prot_P62109 [chloroplast] + 0.00172321 prot_P62113 [chloroplast] → O2, oxygen [chloroplast] + 4 H+, proton [thylakoidLumen] + 2 Plastoquinol-9 [chloroplast]
   Genes: ATTaz_0_CG10250 and ATTaz_0_CG10360 and ATTaz_0_CG10570 and ATTaz_0_CG10990 and ATTaz_0_CG11200 and ATTaz_0_1G42060 and ATTaz_0_1G59500 and ATTaz_0_1G70150 and ATTaz_0_2G13910 and ATTaz_0_2G29660 and ATTaz_0_2G29860 and ATTaz_0_3G30370 and ATTaz_0_4G28460 and ATTaz_0_5G64940 and AtCg00070 and AtCg00080 and AtCg00220 and AtCg00300 and AtCg00550 and AtCg00560 and AtCg00570 and AtCg00580 and AtCg00690 and AtCg00700

495. photosystem II, EC 1.10.3.9
   2 H2O, water [chloroplast] + 4 H+, proton [chloroplast] + 4 Photon [chloroplast] + 2 Plastoquinone-9 [chloroplast] + 0.00847227 prot_G00279 [chloroplast] + 0.0043989 prot_G00287 [chloroplast] + 0.00585607 prot_G00307 [chloroplast] + 0.00411388 prot_G00566 [chloroplast] + 0.00354605 prot_G00567 [chloroplast] + 0.00863284 prot_G00585 [chloroplast] + 0.00334461 prot_G00915 [chloroplast] + 0.00747528 prot_G01159 [chloroplast] + 0.0106272 prot_G01304 [chloroplast] + 0.0170967 prot_G01589 [chloroplast] + 0.011025 prot_G01648 [chloroplast] + 0.00340117 prot_G01676 [chloroplast] + 0.00884852 prot_G01678 [chloroplast] + 0.0266649 prot_G01705 [chloroplast] + 0.00342562 prot_P56779 [chloroplast] + 0.00150243 prot_P56781 [chloroplast] + 0.0025454 prot_P56782 [chloroplast] + 0.00239724 prot_P56790 [chloroplast] + 0.00163125 prot_P60129 [chloroplast] + 0.00139477 prot_P61839 [chloroplast] + 0.00161446 prot_P62095 [chloroplast] + 0.00152104 prot_P62100 [chloroplast] + 0.00138054 prot_P62109 [chloroplast] + 0.00172321 prot_P62113 [chloroplast] → O2, oxygen [chloroplast] + 4 H+, proton [thylakoidLumen] + 2 Plastoquinol-9 [chloroplast]
   Genes: ATTaz_0_CG10190 and ATTaz_0_CG10250 and ATTaz_0_CG10360 and ATTaz_0_CG10700 and ATTaz_0_CG10860 and ATTaz_0_1G42060 and ATTaz_0_1G59500 and ATTaz_0_1G70150 and ATTaz_0_2G13910 and ATTaz_0_2G29660 and ATTaz_0_2G29860 and ATTaz_0_3G30370 and ATTaz_0_4G14310 and ATTaz_0_5G64940 and AtCg00070 and AtCg00080 and AtCg00220 and AtCg00300 and AtCg00550 and AtCg00560 and AtCg00570 and AtCg00580 and AtCg00690 and AtCg00700

496. photosystem II, EC 1.10.3.9
   2 H2O, water [chloroplast] + 4 H+, proton [chloroplast] + 4 Photon [chloroplast] + 2 Plastoquinone-9 [chloroplast] + 0.00847227 prot_G00279 [chloroplast] + 0.0043989 prot_G00287 [chloroplast] + 0.00585607 prot_G00307 [chloroplast] + 0.00411388 prot_G00566 [chloroplast] + 0.00354605 prot_G00567 [chloroplast] + 0.00863284 prot_G00585 [chloroplast] + 0.00334461 prot_G00915 [chloroplast] + 0.00747528 prot_G01159 [chloroplast] + 0.0106272 prot_G01304 [chloroplast] + 0.00340117 prot_G01624 [chloroplast] + 0.011025 prot_G01648 [chloroplast] + 0.00884852 prot_G01678 [chloroplast] + 0.0266649 prot_G01705 [chloroplast] + 0.0170967 prot_G01706 [chloroplast] + 0.00342562 prot_P56779 [chloroplast] + 0.00150243 prot_P56781 [chloroplast] + 0.0025454 prot_P56782 [chloroplast] + 0.00239724 prot_P56790 [chloroplast] + 0.00163125 prot_P60129 [chloroplast] + 0.00139477 prot_P61839 [chloroplast] + 0.00161446 prot_P62095 [chloroplast] + 0.00152104 prot_P62100 [chloroplast] + 0.00138054 prot_P62109 [chloroplast] + 0.00172321 prot_P62113 [chloroplast] → O2, oxygen [chloroplast] + 4 H+, proton [thylakoidLumen] + 2 Plastoquinol-9 [chloroplast]
   Genes: ATTaz_0_CG10190 and ATTaz_0_CG10250 and ATTaz_0_CG10360 and ATTaz_0_CG10570 and ATTaz_0_CG10990 and ATTaz_0_1G42060 and ATTaz_0_1G59500 and ATTaz_0_1G70150 and ATTaz_0_2G13910 and ATTaz_0_2G29660 and ATTaz_0_2G29860 and ATTaz_0_3G30370 and ATTaz_0_4G14310 and ATTaz_0_5G64940 and AtCg00070 and AtCg00080 and AtCg00220 and AtCg00300 and AtCg00550 and AtCg00560 and AtCg00570 and AtCg00580 and AtCg00690 and AtCg00700

497. photosystem II, EC 1.10.3.9
   2 H2O, water [chloroplast] + 4 H+, proton [chloroplast] + 4 Photon [chloroplast] + 2 Plastoquinone-9 [chloroplast] + 0.00847227 prot_G00279 [chloroplast] + 0.0043989 prot_G00287 [chloroplast] + 0.00585607 prot_G00307 [chloroplast] + 0.00411388 prot_G00566 [chloroplast] + 0.00354605 prot_G00567 [chloroplast] + 0.00863284 prot_G00585 [chloroplast] + 0.00334461 prot_G00915 [chloroplast] + 0.00747528 prot_G01159 [chloroplast] + 0.0106272 prot_G01304 [chloroplast] + 0.0170967 prot_G01597 [chloroplast] + 0.011025 prot_G01648 [chloroplast] + 0.00884852 prot_G01678 [chloroplast] + 0.00340117 prot_G01683 [chloroplast] + 0.0266649 prot_G01705 [chloroplast] + 0.00342562 prot_P56779 [chloroplast] + 0.00150243 prot_P56781 [chloroplast] + 0.0025454 prot_P56782 [chloroplast] + 0.00239724 prot_P56790 [chloroplast] + 0.00163125 prot_P60129 [chloroplast] + 0.00139477 prot_P61839 [chloroplast] + 0.00161446 prot_P62095 [chloroplast] + 0.00152104 prot_P62100 [chloroplast] + 0.00138054 prot_P62109 [chloroplast] + 0.00172321 prot_P62113 [chloroplast] → O2, oxygen [chloroplast] + 4 H+, proton [thylakoidLumen] + 2 Plastoquinol-9 [chloroplast]
   Genes: ATTaz_0_CG10190 and ATTaz_0_CG10250 and ATTaz_0_CG10360 and ATTaz_0_CG10560 and ATTaz_0_CG11000 and ATTaz_0_1G42060 and ATTaz_0_1G59500 and ATTaz_0_1G70150 and ATTaz_0_2G13910 and ATTaz_0_2G29660 and ATTaz_0_2G29860 and ATTaz_0_3G30370 and ATTaz_0_4G14310 and ATTaz_0_5G64940 and AtCg00070 and AtCg00080 and AtCg00220 and AtCg00300 and AtCg00550 and AtCg00560 and AtCg00570 and AtCg00580 and AtCg00690 and AtCg00700

498. photosystem II, EC 1.10.3.9
   2 H2O, water [chloroplast] + 4 H+, proton [chloroplast] + 4 Photon [chloroplast] + 2 Plastoquinone-9 [chloroplast] + 0.00847227 prot_G00279 [chloroplast] + 0.0043989 prot_G00287 [chloroplast] + 0.00585607 prot_G00307 [chloroplast] + 0.00411388 prot_G00566 [chloroplast] + 0.00354605 prot_G00567 [chloroplast] + 0.00863284 prot_G00585 [chloroplast] + 0.00334461 prot_G00915 [chloroplast] + 0.00747528 prot_G01159 [chloroplast] + 0.0106272 prot_G01304 [chloroplast] + 0.00340117 prot_G01583 [chloroplast] + 0.0170967 prot_G01597 [chloroplast] + 0.00884852 prot_G01678 [chloroplast] + 0.0118793 prot_G01703 [chloroplast] + 0.0266649 prot_G01705 [chloroplast] + 0.00342562 prot_P56779 [chloroplast] + 0.00150243 prot_P56781 [chloroplast] + 0.0025454 prot_P56782 [chloroplast] + 0.00239724 prot_P56790 [chloroplast] + 0.00163125 prot_P60129 [chloroplast] + 0.00139477 prot_P61839 [chloroplast] + 0.00161446 prot_P62095 [chloroplast] + 0.00152104 prot_P62100 [chloroplast] + 0.00138054 prot_P62109 [chloroplast] + 0.00172321 prot_P62113 [chloroplast] → O2, oxygen [chloroplast] + 4 H+, proton [thylakoidLumen] + 2 Plastoquinol-9 [chloroplast]
   Genes: ATTaz_0_CG10110 and ATTaz_0_CG10250 and ATTaz_0_CG10360 and ATTaz_0_CG10560 and ATTaz_0_CG11080 and ATTaz_0_1G42060 and ATTaz_0_1G59500 and ATTaz_0_1G70150 and ATTaz_0_2G13910 and ATTaz_0_2G29660 and ATTaz_0_2G29860 and ATTaz_0_3G30370 and ATTaz_0_4G14310 and ATTaz_0_5G64940 and AtCg00070 and AtCg00080 and AtCg00220 and AtCg00300 and AtCg00550 and AtCg00560 and AtCg00570 and AtCg00580 and AtCg00690 and AtCg00700

499. photosystem II, EC 1.10.3.9
   2 H2O, water [chloroplast] + 4 H+, proton [chloroplast] + 4 Photon [chloroplast] + 2 Plastoquinone-9 [chloroplast] + 0.00847227 prot_G00279 [chloroplast] + 0.0043989 prot_G00287 [chloroplast] + 0.00585607 prot_G00307 [chloroplast] + 0.00411388 prot_G00566 [chloroplast] + 0.00354605 prot_G00567 [chloroplast] + 0.00863284 prot_G00585 [chloroplast] + 0.00334461 prot_G00915 [chloroplast] + 0.00747528 prot_G01159 [chloroplast] + 0.0106272 prot_G01304 [chloroplast] + 0.00340117 prot_G01583 [chloroplast] + 0.0170967 prot_G01597 [chloroplast] + 0.0118793 prot_G01641 [chloroplast] + 0.0266649 prot_G01705 [chloroplast] + 0.0114665 prot_G01724 [chloroplast] + 0.00342562 prot_P56779 [chloroplast] + 0.00150243 prot_P56781 [chloroplast] + 0.0025454 prot_P56782 [chloroplast] + 0.00239724 prot_P56790 [chloroplast] + 0.00163125 prot_P60129 [chloroplast] + 0.00139477 prot_P61839 [chloroplast] + 0.00161446 prot_P62095 [chloroplast] + 0.00152104 prot_P62100 [chloroplast] + 0.00138054 prot_P62109 [chloroplast] + 0.00172321 prot_P62113 [chloroplast] → O2, oxygen [chloroplast] + 4 H+, proton [thylakoidLumen] + 2 Plastoquinol-9 [chloroplast]
   Genes: ATTaz_0_CG10050 and ATTaz_0_CG10310 and ATTaz_0_CG10360 and ATTaz_0_CG10560 and ATTaz_0_CG11080 and ATTaz_0_1G42060 and ATTaz_0_1G59500 and ATTaz_0_1G70150 and ATTaz_0_2G13910 and ATTaz_0_2G29660 and ATTaz_0_2G29860 and ATTaz_0_3G30370 and ATTaz_0_4G14310 and ATTaz_0_5G64940 and AtCg00070 and AtCg00080 and AtCg00220 and AtCg00300 and AtCg00550 and AtCg00560 and AtCg00570 and AtCg00580 and AtCg00690 and AtCg00700

500. photosystem II, EC 1.10.3.9
   2 H2O, water [chloroplast] + 4 H+, proton [chloroplast] + 4 Photon [chloroplast] + 2 Plastoquinone-9 [chloroplast] + 0.00847227 prot_G00279 [chloroplast] + 0.0043989 prot_G00287 [chloroplast] + 0.00585607 prot_G00307 [chloroplast] + 0.00411388 prot_G00566 [chloroplast] + 0.00354605 prot_G00567 [chloroplast] + 0.00863284 prot_G00585 [chloroplast] + 0.00334461 prot_G00915 [chloroplast] + 0.00747528 prot_G01159 [chloroplast] + 0.0106272 prot_G01304 [chloroplast] + 0.00340117 prot_G01626 [chloroplast] + 0.0118793 prot_G01641 [chloroplast] + 0.00884852 prot_G01678 [chloroplast] + 0.0266649 prot_G01705 [chloroplast] + 0.0170967 prot_G01706 [chloroplast] + 0.00342562 prot_P56779 [chloroplast] + 0.00150243 prot_P56781 [chloroplast] + 0.0025454 prot_P56782 [chloroplast] + 0.00239724 prot_P56790 [chloroplast] + 0.00163125 prot_P60129 [chloroplast] + 0.00139477 prot_P61839 [chloroplast] + 0.00161446 prot_P62095 [chloroplast] + 0.00152104 prot_P62100 [chloroplast] + 0.00138054 prot_P62109 [chloroplast] + 0.00172321 prot_P62113 [chloroplast] → O2, oxygen [chloroplast] + 4 H+, proton [thylakoidLumen] + 2 Plastoquinol-9 [chloroplast]
   Genes: ATTaz_0_CG10050 and ATTaz_0_CG10250 and ATTaz_0_CG10360 and ATTaz_0_CG10710 and ATTaz_0_CG10990 and ATTaz_0_1G42060 and ATTaz_0_1G59500 and ATTaz_0_1G70150 and ATTaz_0_2G13910 and ATTaz_0_2G29660 and ATTaz_0_2G29860 and ATTaz_0_3G30370 and ATTaz_0_4G14310 and ATTaz_0_5G64940 and AtCg00070 and AtCg00080 and AtCg00220 and AtCg00300 and AtCg00550 and AtCg00560 and AtCg00570 and AtCg00580 and AtCg00690 and AtCg00700

501. photosystem II, EC 1.10.3.9
   2 H2O, water [chloroplast] + 4 H+, proton [chloroplast] + 4 Photon [chloroplast] + 2 Plastoquinone-9 [chloroplast] + 0.00847227 prot_G00279 [chloroplast] + 0.0043989 prot_G00287 [chloroplast] + 0.00585607 prot_G00307 [chloroplast] + 0.00411388 prot_G00566 [chloroplast] + 0.00354605 prot_G00567 [chloroplast] + 0.00863284 prot_G00585 [chloroplast] + 0.00334461 prot_G00915 [chloroplast] + 0.00747528 prot_G01159 [chloroplast] + 0.0106272 prot_G01304 [chloroplast] + 0.0170967 prot_G01589 [chloroplast] + 0.0118793 prot_G01641 [chloroplast] + 0.00884852 prot_G01678 [chloroplast] + 0.00340117 prot_G01683 [chloroplast] + 0.0266649 prot_G01705 [chloroplast] + 0.00342562 prot_P56779 [chloroplast] + 0.00150243 prot_P56781 [chloroplast] + 0.0025454 prot_P56782 [chloroplast] + 0.00239724 prot_P56790 [chloroplast] + 0.00163125 prot_P60129 [chloroplast] + 0.00139477 prot_P61839 [chloroplast] + 0.00161446 prot_P62095 [chloroplast] + 0.00152104 prot_P62100 [chloroplast] + 0.00138054 prot_P62109 [chloroplast] + 0.00172321 prot_P62113 [chloroplast] → O2, oxygen [chloroplast] + 4 H+, proton [thylakoidLumen] + 2 Plastoquinol-9 [chloroplast]
   Genes: ATTaz_0_CG10050 and ATTaz_0_CG10250 and ATTaz_0_CG10360 and ATTaz_0_CG10700 and ATTaz_0_CG11000 and ATTaz_0_1G42060 and ATTaz_0_1G59500 and ATTaz_0_1G70150 and ATTaz_0_2G13910 and ATTaz_0_2G29660 and ATTaz_0_2G29860 and ATTaz_0_3G30370 and ATTaz_0_4G14310 and ATTaz_0_5G64940 and AtCg00070 and AtCg00080 and AtCg00220 and AtCg00300 and AtCg00550 and AtCg00560 and AtCg00570 and AtCg00580 and AtCg00690 and AtCg00700